One subsystem of EMBL GEMs Shuttleworthia satelles DSM 14600, a genome-scale metabolic model of Shuttleworthia satelles DSM 14600: 5 reactions and 5 genes.
The model file names no subsystems; reactions are grouped by the subsystem or pathway that their identifiers have in BiGG, VMH, KEGG or MetaCyc, so a group may be only a fragment of its pathway.

1. Alanine racemase, EC 5.1.1.1
   L-Alanine <=> D-Alanine  (cytosol)
   Genes: WP_006906139.1

2. L-alanine transaminase, EC 2.6.1.2
   2-Oxoglutarate + L-Alanine <=> L-Glutamate + Pyruvate  (cytosol)
   Genes: WP_006907287.1

3. Aspartate semialdehyde dehydrogenase  irreversible, EC 1.2.1.11
   4-Phospho-L-aspartate + H+ + NADPH => L-Aspartate 4-semialdehyde + NADP+ + Phosphate  (cytosol)
   Genes: WP_006905752.1

4. Asparagine synthase (glutamine-hydrolysing), EC 6.3.5.4
   L-Aspartate + ATP + L-Glutamine + H2O => AMP + L-Asparagine + L-Glutamate + H+ + Diphosphate  (cytosol)
   Genes: WP_006905242.1

5. Asparagine synthetase, EC 6.3.1.1
   L-Aspartate + ATP + Ammonium => AMP + L-Asparagine + H+ + Diphosphate  (cytosol)
   Genes: WP_006906356.1

Subsystem: Alanine and Aspartate Metabolism